NT5072 (franciscozorrilla/melanie_screen_GEMs): Pentose phosphate pathway
Organism: an organism or community that the file does not name
13 reactions and 7 genes.
The model file names no subsystems; reactions are grouped by the subsystem or pathway that their identifiers have in BiGG, VMH, KEGG or MetaCyc, so a group may be only a fragment of its pathway.

- D-Glucose 6-phosphate + NADP+ <=> 6-phospho-D-glucono-1,5-lactone + H+ + NADPH in the cytosol. Glucose 6-phosphate dehydrogenase (EC 1.1.1.49), encoded by NZ_JVGP01000013_1_301.
- 6-phospho-D-glucono-1,5-lactone + H2O => 6-Phospho-D-gluconate + H+ in the cytosol. 6-phosphogluconolactonase (EC 3.1.1.31), encoded by NZ_JVGP01000013_1_246.
- 6-Phospho-D-gluconate + NADP+ => CO2 + NADPH + D-Ribulose 5-phosphate in the cytosol. Phosphogluconate dehydrogenase (EC 1.1.1.44), encoded by NZ_JVGP01000033_1_78.
- D-Ribulose 5-phosphate <=> D-Xylulose 5-phosphate in the cytosol. Ribulose 5-phosphate 3-epimerase (EC 5.1.3.1), encoded by NZ_JVGP01000032_1_13.
- Alpha-D-Ribose 5-phosphate + D-Xylulose 5-phosphate <=> Glyceraldehyde 3-phosphate + Sedoheptulose 7-phosphate in the cytosol. Transketolase (EC 2.2.1.1), no gene assigned.
- Glyceraldehyde 3-phosphate + Sedoheptulose 7-phosphate <=> D-Erythrose 4-phosphate + D-Fructose 6-phosphate in the cytosol. Transaldolase (EC 2.2.1.2), encoded by NZ_JVGP01000028_1_8.
- Sedoheptulose 1,7-bisphosphate <=> Dihydroxyacetone phosphate + D-Erythrose 4-phosphate in the cytosol. Sedoheptulose 1,7-bisphosphate D-glyceraldehyde-3-phosphate-lyase (EC 4.1.2.13), no gene assigned.
- D-Erythrose 4-phosphate + D-Xylulose 5-phosphate <=> D-Fructose 6-phosphate + Glyceraldehyde 3-phosphate in the cytosol. Transketolase (EC 2.2.1.1), no gene assigned.
- ATP + Sedoheptulose 7-phosphate => ADP + H+ + Sedoheptulose 1,7-bisphosphate in the cytosol. Phosphofructokinase (s7p) (EC 2.7.1.11), no gene assigned.
- H2O + Sedoheptulose 1,7-bisphosphate => Phosphate + Sedoheptulose 7-phosphate in the cytosol. Sedoheptulose-bisphosphatase (EC 3.1.3.37), no gene assigned.
- Alpha-D-Ribose 5-phosphate <=> D-Ribulose 5-phosphate in the cytosol. Ribose-5-phosphate isomerase (EC 5.3.1.6), encoded by NZ_JVGP01000037_1_206.
- D-Glucose 6-phosphate <=> Beta D glucose 6 phosphate in the cytosol. Glucose 6 phosphate isomerase (EC 5.3.1.9), encoded by NZ_JVGP01000003_1_15.
- NADP+ + Beta D glucose 6 phosphate => 6-phospho-D-glucono-1,5-lactone + H+ + NADPH in the cytosol. Beta-D-Glucose-6-phosphate NADP+ 1-oxoreductase (EC 1.1.1.49), no gene assigned.